AGORA2 Campylobacter jejuni subsp jejuni 2008 1025: genome-scale metabolic model of Campylobacter jejuni subsp jejuni 2008 1025 (version 2.01)
AGORA2 reconstructs the metabolism of human-associated microbes: drafts from KBase/ModelSEED refined with the DEMETER pipeline (Heinken et al. 2023, PMID 36658342).

The model has 1394 reactions, 1422 metabolites and 709 genes. Metabolites by compartment: cytosol 1200, extracellular space 111, periplasm 111.

Subsystems (reactions, genes):
- Transport, periplasmatic: 212, 0
- Glycerophospholipid metabolism: 136, 36
- Exchange/demand reaction: 126, 105
- Fatty acid synthesis: 120, 10
- Nucleotide interconversion: 54, 31
- Lipopolysaccharide biosynthesis: 30, 20
- Folate metabolism: 29, 23
- Arginine and proline metabolism: 28, 30
- Cell wall biosynthesis: 25, 31
- Xenobiotics metabolism: 25, 18
- Valine, leucine, and isoleucine metabolism: 24, 16
- Methionine and cysteine metabolism: 21, 25
- Reactions with no subsystem: 20, 7
- Citric acid cycle: 19, 21
- Glycolysis/gluconeogenesis: 19, 20
- Ubiquinone and other terpenoid-quinone biosynthesis: 19, 8
- Peptide metabolism: 18, 3
- Biotin metabolism: 17, 7
- Lysine metabolism: 17, 23
- Histidine metabolism: 15, 14
- Terpenoid backbone biosynthesis: 15, 10
- Flavonoid, isoflavonoid, and polyphenol metabolism: 15, 10
- Pyruvate metabolism: 14, 18
- Vitamin B6 metabolism: 13, 11
- Glycine, serine, alanine, and threonine metabolism: 13, 16
- Tryptophan metabolism: 13, 17
- CoA synthesis: 12, 11
- NAD metabolism: 12, 11
- Purine catabolism: 11, 7
- Miscellaneous: 11, 14
- Vitamin B12 metabolism: 11, 2
- Aminosugar metabolism: 11, 17
- Purine synthesis: 11, 15
- Vitamin B2 metabolism: 11, 11
- Phenylalanine metabolism: 11, 14
- Thiamine metabolism: 10, 13
- Alanine and aspartate metabolism: 10, 13
- Glutamate metabolism: 10, 12
- Pyrimidine catabolism: 9, 7
- Propanoate metabolism: 9, 14
- Pentose phosphate pathway: 9, 13
- Pyrimidine synthesis: 9, 12
- Urea cycle: 8, 8
- Heme synthesis: 8, 8
- Beta-alanine metabolism: 7, 9
- Tyrosine metabolism: 7, 11
- Fructose and mannose metabolism: 7, 11
- Glyoxylate and dicarboxylate metabolism: 7, 8
- Pentose and glucuronate interconversions: 6, 8
- Sulfur metabolism: 6, 9
- Nucleotide sugar metabolism: 6, 9
- Glutathione metabolism: 5, 4
- Drug metabolism: 5, 2
- Inositol phosphate metabolism: 5, 6
- Unassigned: 5, 4
- Zeatin biosynthesis: 4, 4
- N-glycan degradation: 4, 4
- Fatty acid oxidation: 4, 8
- Atrazine degradation: 4, 3
- Phenylpropanoid biosynthesis: 4, 2
- O-glycan degradation: 4, 1
- Vitamin A metabolism: 4, 5
- Galactose metabolism: 3, 9
- Tetrahydrobiopterin metabolism: 3, 3
- Cholesterol metabolism: 3, 2
- Methane metabolism: 3, 2
- Bile acid metabolism: 3, 1
- Geraniol degradation: 3, 4
- Fatty acid biosynthesis: 3, 1
- Others: 3, 4
- ROS detoxification: 3, 9
- Benzoate degradation: 2, 2
- Toluene degradation: 2, 2
- Aminobenzoate degradation: 2, 3
- Steroid metabolism: 2, 2
- Nucleotide salvage pathway: 2, 4
- Squalene and cholesterol synthesis: 2, 3
- tRNA Charging: 2, 3
- Taurine and hypotaurine metabolism: 2, 4
- Histone phosphorylation: 2, 4
- Limonene and pinene degradation: 2, 2
- Selenoamino acid metabolism: 2, 2
- Ascorbate and aldarate metabolism: 1, 2
- Plant polysaccharide degradation: 1, 1
- Transport, extracellular: 1, 0
- C5-branched dibasic acid metabolism: 1, 2
- Naphthalene degradation: 1, 1
- Cyanoamino acid metabolism: 1, 2
- Oxidative phosphorylation: 1, 2
- Carbon fixation in photosynthetic organisms: 1, 1
- Starch and sucrose metabolism: 1, 3
- Isoquinoline alkaloid biosynthesis: 1, 1
- Bile acid synthesis: 1, 2